bin42.mdl (vicru93/Community-scale-metabolic-modelling-in-AD): Valine, leucine and isoleucine biosynthesis
Organism: an organism or community that the file does not name
13 reactions and 18 genes.
The model file names no subsystems; reactions are grouped by the subsystem or pathway that their identifiers have in BiGG, VMH, KEGG or MetaCyc, so a group may be only a fragment of its pathway.

1. (R)-2,3-Dihydroxy-3-methylpentanoate:NADP+ oxidoreductase (isomerizing), EC 1.1.1.86
   NADP + 2,3-Dihydroxy-3-methylvalerate <=> NADPH + H+ + (R)-3-Hydroxy-3-methyl-2-oxopentanoate  (cytosol)
   Genes: bin42_SPAdes_re-assembly_contigs.fa_assembly.RAST.CDS.103 or (bin42_SPAdes_re-assembly_contigs.fa_assembly.RAST.CDS.103_mRNA and bin42_SPAdes_re-assembly_contigs.fa_assembly.RAST.CDS.103)
   KEGG R05068; MetaNetX MNXR100905, MNXR134506

2. (S)-2-Aceto-2-hydroxybutanoate:NADP+ oxidoreductase (isomerizing), EC 5.4.99.3, 1.1.1.86
   2-Aceto-2-hydroxybutanoate <=> (R)-3-Hydroxy-3-methyl-2-oxopentanoate  (cytosol)
   Genes: bin42_SPAdes_re-assembly_contigs.fa_assembly.RAST.CDS.103 or (bin42_SPAdes_re-assembly_contigs.fa_assembly.RAST.CDS.103_mRNA and bin42_SPAdes_re-assembly_contigs.fa_assembly.RAST.CDS.103)
   Rhea 25407; KEGG R05069; MetaNetX MNXR134507, MNXR100903

3. 3-Isopropylmalate hydro-lyase, EC 4.2.1.33
   3-Isopropylmalate <=> H2O + 2-Isopropylmaleate  (cytosol)
   Genes: bin42_SPAdes_re-assembly_contigs.fa_assembly.RAST.CDS.196 and bin42_SPAdes_re-assembly_contigs.fa_assembly.RAST.CDS.196_mRNA
   Rhea 10678; KEGG R04001; MetaNetX MNXR141683, MNXR100827

4. 2-Isopropylmalate hydro-lyase, EC 4.2.1.33
   2-Isopropylmalate <=> H2O + 2-Isopropylmaleate  (cytosol)
   Genes: bin42_SPAdes_re-assembly_contigs.fa_assembly.RAST.CDS.196 and bin42_SPAdes_re-assembly_contigs.fa_assembly.RAST.CDS.196_mRNA
   Rhea 16296; KEGG R03968; MetaNetX MNXR132709, MNXR100826

5. 3-Isopropylmalate:NAD+ oxidoreductase, EC 1.1.1.85
   NAD + 3-Isopropylmalate <=> NADH + H+ + 2-isopropyl-3-oxosuccinate  (cytosol)
   Genes: bin42_SPAdes_re-assembly_contigs.fa_assembly.RAST.CDS.1226 and bin42_SPAdes_re-assembly_contigs.fa_assembly.RAST.CDS.1226_mRNA
   Rhea 10895; KEGG R04426; MetaNetX MNXR100878, MNXR142034

6. 2-Oxo-4-methyl-3-carboxypentanoate decarboxylation
   H+ + 2-isopropyl-3-oxosuccinate => CO2 + 4MOP  (cytosol)
   Rhea 25081, 25079; KEGG R01652; MetaNetX MNXR102180

7. (R)-2,3-Dihydroxy-3-methylpentanoate hydro-lyase, EC 4.2.1.9
   2,3-Dihydroxy-3-methylvalerate => H2O + 3MOP  (cytosol)
   Genes: bin42_SPAdes_re-assembly_contigs.fa_assembly.RAST.CDS.94 and bin42_SPAdes_re-assembly_contigs.fa_assembly.RAST.CDS.94_mRNA
   Rhea 27697, 27695; KEGG R05070; MetaNetX MNXR134508, MNXR97359

8. (2R,3S)-3-methylmalate:NAD+ oxidoreductase, EC 1.1.1.85
   NADH + CO2 + 2-Oxobutyrate <=> NAD + D-erythro-3-Methylmalate  (cytosol)
   Genes: bin42_SPAdes_re-assembly_contigs.fa_assembly.RAST.CDS.1226 and bin42_SPAdes_re-assembly_contigs.fa_assembly.RAST.CDS.1226_mRNA
   Rhea 32718; KEGG R00994; MetaNetX MNXR106779

9. (R)-2,3-Dihydroxy-3-methylbutanoate:NADP+ oxidoreductase (isomerizing), EC 1.1.1.86
   NADP + 2,3-Dihydroxy-isovalerate <=> NADPH + H+ + 2-Oxo-3-hydroxyisovalerate  (cytosol)
   Genes: bin42_SPAdes_re-assembly_contigs.fa_assembly.RAST.CDS.103 or (bin42_SPAdes_re-assembly_contigs.fa_assembly.RAST.CDS.103_mRNA and bin42_SPAdes_re-assembly_contigs.fa_assembly.RAST.CDS.103)
   Rhea 31142; KEGG R04440; MetaNetX MNXR100904, MNXR134439

10. pyruvate:2-oxobutanoate acetaldehydetransferase (decarboxylating), EC 2.2.1.6
   Pyruvate + H+ + 2-Oxobutyrate => CO2 + 2-Aceto-2-hydroxybutanoate  (cytosol)
   Genes: bin42_SPAdes_re-assembly_contigs.fa_assembly.RAST.CDS.101 and bin42_SPAdes_re-assembly_contigs.fa_assembly.RAST.CDS.101_mRNA and bin42_SPAdes_re-assembly_contigs.fa_assembly.RAST.CDS.100_mRNA and bin42_SPAdes_re-assembly_contigs.fa_assembly.RAST.CDS.813 and bin42_SPAdes_re-assembly_contigs.fa_assembly.RAST.CDS.813_mRNA and bin42_SPAdes_re-assembly_contigs.fa_assembly.RAST.CDS.100
   Rhea 27655, 27657; KEGG R08648; MetaNetX MNXR135723, MNXR95260

11. pyruvate:pyruvate acetaldehydetransferase (decarboxylating), EC 2.2.1.6, 4.1.3.18
   2 Pyruvate + H+ => CO2 + (2S)-2-hydroxy-2-methyl-3-oxobutanoate  (cytosol)
   Genes: bin42_SPAdes_re-assembly_contigs.fa_assembly.RAST.CDS.101 and bin42_SPAdes_re-assembly_contigs.fa_assembly.RAST.CDS.101_mRNA and bin42_SPAdes_re-assembly_contigs.fa_assembly.RAST.CDS.100_mRNA and bin42_SPAdes_re-assembly_contigs.fa_assembly.RAST.CDS.813 and bin42_SPAdes_re-assembly_contigs.fa_assembly.RAST.CDS.813_mRNA and bin42_SPAdes_re-assembly_contigs.fa_assembly.RAST.CDS.100
   Rhea 25252; KEGG R00226; MetaNetX MNXR95271

12. (R)-2,3-Dihydroxy-3-methylbutanoate hydro-lyase, EC 4.2.1.9
   (2R)-2,3-dihydroxy-3-methylbutanoate => H2O + 3-Methyl-2-oxobutanoate  (cytosol)
   Genes: bin42_SPAdes_re-assembly_contigs.fa_assembly.RAST.CDS.94 and bin42_SPAdes_re-assembly_contigs.fa_assembly.RAST.CDS.94_mRNA
   Rhea 24812; KEGG R04441; MetaNetX MNXR97358

13. acetyl-CoA:3-methyl-2-oxobutanoate C-acetyltransferase (thioester-hydrolysing, carboxymethyl-forming), EC 2.3.3.13, 4.1.3.12
   H2O + Acetyl-CoA + 3-Methyl-2-oxobutanoate => CoA + H+ + 2-Isopropylmalate  (cytosol)
   Genes: bin42_SPAdes_re-assembly_contigs.fa_assembly.RAST.CDS.70_mRNA and bin42_SPAdes_re-assembly_contigs.fa_assembly.RAST.CDS.70 and bin42_SPAdes_re-assembly_contigs.fa_assembly.RAST.CDS.1065_mRNA and bin42_SPAdes_re-assembly_contigs.fa_assembly.RAST.CDS.1065
   Rhea 21527, 21525; KEGG R01213; MetaNetX MNXR100879, MNXR132738